bin78.mdl (vicru93/Community-scale-metabolic-modelling-in-AD): Peptidoglycan biosynthesis
Organism: an organism or community that the file does not name
6 reactions and 9 genes.
The model file names no subsystems; reactions are grouped by the subsystem or pathway that their identifiers have in BiGG, VMH, KEGG or MetaCyc, so a group may be only a fragment of its pathway.

1. UDP-N-acetylmuramoyl-L-alanyl-D-glutamyl-L-lysine:alanyl-D-alanine (rxn03141_c0), EC 6.3.2.10
   ATP + Ala-Ala + UDP-N-acetylmuramoyl-L-alanyl-gamma-D-glutamyl-L-lysine -> ADP + Phosphate + H+ + UDPMurAc(oyl-L-Ala-D-gamma-Glu-L-Lys-D-Ala-D-Ala)  (cytosol)
   Genes: bin78.fa_assembly.RAST.CDS.194_mRNA and bin78.fa_assembly.RAST.CDS.194 and bin78.fa_assembly.RAST.CDS.1593

2. UDPMurAc(oyl-L-Ala-D-gamma-Glu-L-Lys-D-Ala-D-Ala):undecaprenyl-phosphate phospho-N-acetylmuramoyl-pentapeptide-transferase (rxn03903_c0), EC 2.7.8.13
   Undecaprenylphosphate + UDPMurAc(oyl-L-Ala-D-gamma-Glu-L-Lys-D-Ala-D-Ala) <-> UMP + MurAc(oyl-L-Ala-D-gamma-Glu-L-Lys-D-Ala-D-Ala)-diphospho- undecaprenol  (cytosol)
   Genes: bin78.fa_assembly.RAST.CDS.1163 and bin78.fa_assembly.RAST.CDS.1163_mRNA

3. UDP-N-acetylmuramoyl-L-alanyl-gamma-D-glutamyl-meso-2,6-diaminopimeloyl-D-alanyl-D-alanine:undecaprenyl-phosphate phospho-N-acetylmuramoyl-pentapeptide-transferase (rxn03904_c0), EC 2.7.8.13
   Undecaprenylphosphate + UDP-N-acetylmuramoyl-L-alanyl-D-glutamyl-6-carboxy-L-lysyl-D-alanyl- D-alanine <-> UMP + Undecaprenyl-diphospho-N-acetylmuramoyl-L-alanyl-D-glutamyl-meso-2-6-diaminopimeloyl-D-alanyl-D-alanine  (cytosol)
   Genes: bin78.fa_assembly.RAST.CDS.1163 and bin78.fa_assembly.RAST.CDS.1163_mRNA

4. UDP-N-acetyl-D-glucosamine:undecaprenyl-diphospho-N-acetylmuramoyl-L-alanyl-gamma-D-glutamyl-meso-2,6-diaminopimeloyl-D-alanyl-D-alanine 4-beta-N-acetylglucosaminlytransferase (rxn03408_c0), EC 2.4.1.227
   UDP-N-acetylglucosamine + Undecaprenyl-diphospho-N-acetylmuramoyl-L-alanyl-D-glutamyl-meso-2-6-diaminopimeloyl-D-alanyl-D-alanine <-> UDP + Undecaprenyl-diphospho-N-acetylmuramoyl--N-acetylglucosamine-L-ala-D-glu-meso-2-6-diaminopimeloyl-D-ala-D-ala  (cytosol)
   Genes: bin78.fa_assembly.RAST.CDS.1166 and bin78.fa_assembly.RAST.CDS.1166_mRNA

5. UDP-N-acetyl-D-glucosamine:N-acetyl-alpha-D-muramyl(oyl-L-Ala-gamma-D-Glu-L-Lys-D-Ala-D-Ala)-diphosphoundecaprenol 4-beta-N-acetylglucosaminlytransferase (rxn03933_c0), EC 2.4.1.227
   UDP-N-acetylglucosamine + MurAc(oyl-L-Ala-D-gamma-Glu-L-Lys-D-Ala-D-Ala)-diphospho- undecaprenol <-> UDP + Undecaprenyl-diphospho-N-acetylmuramoyl-(N-acetylglucosamine)-L-alanyl-gamma-D-glutamyl-L-lysyl-D-alanyl-D-alanine  (cytosol)
   Genes: bin78.fa_assembly.RAST.CDS.1166 and bin78.fa_assembly.RAST.CDS.1166_mRNA

6. Undecaprenyl-diphosphate phosphohydrolase (rxn03901_c0), EC 3.6.1.27
   H2O + Bactoprenyl diphosphate -> Phosphate + 2 H+ + Undecaprenylphosphate  (cytosol)
   Genes: bin78.fa_assembly.RAST.CDS.127 and bin78.fa_assembly.RAST.CDS.127_mRNA

Genes: bin78.fa_assembly.RAST.CDS.1166, bin78.fa_assembly.RAST.CDS.1166_mRNA, bin78.fa_assembly.RAST.CDS.1163, bin78.fa_assembly.RAST.CDS.1163_mRNA, bin78.fa_assembly.RAST.CDS.194_mRNA, bin78.fa_assembly.RAST.CDS.194, bin78.fa_assembly.RAST.CDS.1593, bin78.fa_assembly.RAST.CDS.127, bin78.fa_assembly.RAST.CDS.127_mRNA